# Metabolic pathways - Geobacillus sp. LC300 (part 3 of 6)
KEGG pathway gel01100
Organism: Geobacillus sp. LC300 (Prokaryotes > Bacteria > Bacilli > Geobacillus)
Projected from a reference pathway through KEGG orthologs, so not all of it need apply to this organism.
Only part of this genome's gene assignments is listed here.

Heme biosynthesis, plants and bacteria, glutamate => heme (module M00121, partly present)
8. Coproporphyrinogen III <=> Protoporphyrinogen IX. Coproporphyrinogen III + 2 S-Adenosyl-L-methionine <=> Protoporphyrinogen IX + 2 CO2 + 2 L-Methionine + 2 5'-Deoxyadenosine (R06895, EC 1.3.98.3). Catalysed by oxygen-independent coproporphyrinogen III oxidase: IB49_04340, IB49_13480.
9. Protoporphyrinogen IX <=> Protoporphyrin. Protoporphyrinogen IX + 3 Oxygen <=> Protoporphyrin + 3 Hydrogen peroxide (R03222, EC 1.3.3.4). Catalysed by protoporphyrinogen/coproporphyrinogen III oxidase: IB49_13590.
10. Protoporphyrin <=> Heme. Protoporphyrin + Fe2+ <=> Heme + 2 H+ (R00310, EC 4.98.1.1). Catalysed by protoporphyrin/coproporphyrin ferrochelatase: IB49_13585.

Cobalamin biosynthesis, anaerobic, uroporphyrinogen III => sirohydrochlorin => cobyrinate a,c-diamide (module M00924, partly present)
1. Uroporphyrinogen III <=> Precorrin 2. 2 S-Adenosyl-L-methionine + Uroporphyrinogen III <=> 2 S-Adenosyl-L-homocysteine + Precorrin 2 (R03194, EC 2.1.1.107). Catalysed by uroporphyrin-III C-methyltransferase: IB49_00975, IB49_12590.
2. Precorrin 2 <=> Sirohydrochlorin. Reaction R03947.
3. Sirohydrochlorin <=> Cobalt-sirohydrochlorin. Sirohydrochlorin + Cobalt ion <=> Cobalt-sirohydrochlorin + 2 H+ (R05807, EC 4.99.1.3). Catalysed by sirohydrochlorin cobaltochelatase: IB49_01030.
4. Cobalt-sirohydrochlorin <=> Cobalt-factor III. Cobalt-sirohydrochlorin + S-Adenosyl-L-methionine <=> Cobalt-factor III + S-Adenosyl-L-homocysteine (R05808, EC 2.1.1.151). Catalysed by precorrin-2/cobalt-factor-2 C20-methyltransferase: IB49_01005.
5. Cobalt-factor III <=> Cobalt-precorrin 4. S-Adenosyl-L-methionine + Cobalt-factor III + Reduced acceptor <=> S-Adenosyl-L-homocysteine + Cobalt-precorrin 4 + Acceptor (R11580, EC 2.1.1.272). Catalysed by cobalt-factor III methyltransferase: IB49_01035.
6. Cobalt-precorrin 4 <=> Cobalt-precorrin 5A. Reaction R05810.
7. Cobalt-precorrin 5A <=> Cobalt-precorrin 5B. Cobalt-precorrin 5A + H2O <=> Cobalt-precorrin 5B + Acetaldehyde (R07772, EC 3.7.1.12). Catalysed by cobalt-precorrin 5A hydrolase: IB49_00995.
8. Cobalt-precorrin 5B <=> Cobalt-precorrin 6. Cobalt-precorrin 5B + S-Adenosyl-L-methionine <=> Cobalt-precorrin 6 + S-Adenosyl-L-homocysteine (R07773, EC 2.1.1.195). Catalysed by cobalt-precorrin-5B (C1)-methyltransferase: IB49_01015.
9. Cobalt-precorrin 6 <=> Cobalt-dihydro-precorrin 6. Reaction R05812.
10. Cobalt-dihydro-precorrin 6 <=> Cobalt-precorrin 7. Cobalt-dihydro-precorrin 6 + S-Adenosyl-L-methionine <=> Cobalt-precorrin 7 + S-Adenosyl-L-homocysteine + CO2 (R07774, EC 2.1.1.196). Catalysed by precorrin-6B C5,15-methyltransferase / cobalt-precorrin-6B C5,C15-methyltransferase: IB49_01010.
11. Cobalt-precorrin 7 <=> Cobalt-precorrin 8. Cobalt-precorrin 7 + S-Adenosyl-L-methionine <=> Cobalt-precorrin 8 + S-Adenosyl-L-homocysteine (R07775, EC 2.1.1.289). Catalysed by precorrin-6B C5,15-methyltransferase / cobalt-precorrin-6B C5,C15-methyltransferase: IB49_01010.
12. Cobalt-precorrin 8 <=> Cobyrinate (R05814, EC 5.4.99.60). Catalysed by precorrin-8X/cobalt-precorrin-8 methylmutase: IB49_01020.
13. Cobyrinate <=> Cob(II)yrinate a,c diamide. Cobyrinate + 2 L-Glutamine + 2 ATP + 2 H2O <=> Cob(II)yrinate a,c diamide + 2 L-Glutamate + 2 ADP + 2 Orthophosphate (R05815, EC 6.3.5.11). Catalysed by cobyrinic acid a,c-diamide synthase: IB49_00990.

Histidine biosynthesis, PRPP => histidine (module M00026, partly present)
1. 5-Phospho-alpha-D-ribose 1-diphosphate <=> 1-(5-Phospho-D-ribosyl)-ATP. 1-(5-Phospho-D-ribosyl)-ATP + Diphosphate <=> ATP + 5-Phospho-alpha-D-ribose 1-diphosphate (R01071, EC 2.4.2.17). Catalysed by ATP phosphoribosyltransferase: IB49_07530.
2. 1-(5-Phospho-D-ribosyl)-ATP <=> Phosphoribosyl-AMP. 1-(5-Phospho-D-ribosyl)-ATP + H2O <=> Phosphoribosyl-AMP + Diphosphate (R04035, EC 3.6.1.31). Catalysed by phosphoribosyl-AMP cyclohydrolase / phosphoribosyl-ATP pyrophosphohydrolase: IB49_07495.
3. Phosphoribosyl-AMP <=> 5-(5-Phospho-D-ribosylaminoformimino)-1-(5-phosphoribosyl)-imidazole-4-carboxamide. Phosphoribosyl-AMP + H2O <=> 5-(5-Phospho-D-ribosylaminoformimino)-1-(5-phosphoribosyl)-imidazole-4-carboxamide (R04037, EC 3.5.4.19). Catalysed by phosphoribosyl-AMP cyclohydrolase / phosphoribosyl-ATP pyrophosphohydrolase: IB49_07495.
4. 5-(5-Phospho-D-ribosylaminoformimino)-1-(5-phosphoribosyl)-imidazole-4-carboxamide <=> N-(5'-Phospho-D-1'-ribulosylformimino)-5-amino-1-(5''-phospho-D-ribosyl)-4-imidazolecarboxamide (R04640, EC 5.3.1.16). Catalysed by phosphoribosylformimino-5-aminoimidazole carboxamide ribotide isomerase: IB49_07505.
5. N-(5'-Phospho-D-1'-ribulosylformimino)-5-amino-1-(5''-phospho-D-ribosyl)-4-imidazolecarboxamide <=> D-erythro-1-(Imidazol-4-yl)glycerol 3-phosphate. N-(5'-Phospho-D-1'-ribulosylformimino)-5-amino-1-(5''-phospho-D-ribosyl)-4-imidazolecarboxamide + L-Glutamine <=> D-erythro-1-(Imidazol-4-yl)glycerol 3-phosphate + 1-(5'-Phosphoribosyl)-5-amino-4-imidazolecarboxamide + L-Glutamate (R04558, EC 4.3.2.10). Catalysed by imidazole glycerol-phosphate synthase subunit HisF: IB49_07500; imidazole glycerol-phosphate synthase subunit HisH: hisH (IB49_07510).
6. D-erythro-1-(Imidazol-4-yl)glycerol 3-phosphate <=> 3-(Imidazol-4-yl)-2-oxopropyl phosphate. D-erythro-1-(Imidazol-4-yl)glycerol 3-phosphate <=> 3-(Imidazol-4-yl)-2-oxopropyl phosphate + H2O (R03457, EC 4.2.1.19). Catalysed by imidazoleglycerol-phosphate dehydratase: IB49_07520.
7. 3-(Imidazol-4-yl)-2-oxopropyl phosphate <=> L-Histidinol phosphate. Reaction R03243.
8. L-Histidinol phosphate <=> L-Histidinol. L-Histidinol phosphate + H2O <=> L-Histidinol + Orthophosphate (R03013, EC 3.1.3.15). Catalysed by histidinol-phosphatase (PHP family): IB49_03025, IB49_05850.
9. L-Histidinol <=> L-Histidinal. L-Histidinol + NAD+ <=> L-Histidinal + NADH + H+ (R03012, EC 1.1.1.23). Catalysed by histidinol dehydrogenase: IB49_07525.
10. L-Histidinal <=> L-Histidine. L-Histidinal + H2O + NAD+ <=> L-Histidine + NADH + H+ (R01163, EC 1.1.1.23). Catalysed by histidinol dehydrogenase: IB49_07525.

Lysine biosynthesis, acetyl-DAP pathway, aspartate => lysine (module M00525, partly present)
1. L-Aspartate <=> 4-Phospho-L-aspartate. ATP + L-Aspartate <=> ADP + 4-Phospho-L-aspartate (R00480, EC 2.7.2.4). Catalysed by aspartate kinase: IB49_08370, IB49_16615.
2. 4-Phospho-L-aspartate <=> L-Aspartate 4-semialdehyde. L-Aspartate 4-semialdehyde + Orthophosphate + NADP+ <=> 4-Phospho-L-aspartate + NADPH + H+ (R02291, EC 1.2.1.11). Catalysed by aspartate-semialdehyde dehydrogenase: IB49_16610.
3. L-Aspartate 4-semialdehyde <=> (2S,4S)-4-Hydroxy-2,3,4,5-tetrahydrodipicolinate. L-Aspartate 4-semialdehyde + Pyruvate <=> (2S,4S)-4-Hydroxy-2,3,4,5-tetrahydrodipicolinate + H2O (R10147, EC 4.3.3.7). Catalysed by 4-hydroxy-tetrahydrodipicolinate synthase: IB49_16620.
4. (2S,4S)-4-Hydroxy-2,3,4,5-tetrahydrodipicolinate <=> 2,3,4,5-Tetrahydrodipicolinate. 2,3,4,5-Tetrahydrodipicolinate + NAD+ + H2O <=> (2S,4S)-4-Hydroxy-2,3,4,5-tetrahydrodipicolinate + NADH + H+ (R04198, EC 1.17.1.8). Catalysed by 4-hydroxy-tetrahydrodipicolinate reductase: IB49_02690. Alternatively: 2,3,4,5-Tetrahydrodipicolinate + NADP+ + H2O <=> (2S,4S)-4-Hydroxy-2,3,4,5-tetrahydrodipicolinate + NADPH + H+ (R04199, EC 1.17.1.8). Catalysed by 4-hydroxy-tetrahydrodipicolinate reductase: IB49_02690.
5. 2,3,4,5-Tetrahydrodipicolinate <=> N-Acetyl-L-2-amino-6-oxopimelate. 2,3,4,5-Tetrahydrodipicolinate + Acetyl-CoA + H2O <=> N-Acetyl-L-2-amino-6-oxopimelate + CoA (R04364, EC 2.3.1.89). Catalysed by tetrahydrodipicolinate N-acetyltransferase: IB49_15520.
6. N-Acetyl-L-2-amino-6-oxopimelate <=> N6-Acetyl-LL-2,6-diaminoheptanedioate. Reaction R04467.
7. N6-Acetyl-LL-2,6-diaminoheptanedioate <=> LL-2,6-Diaminoheptanedioate. N6-Acetyl-LL-2,6-diaminoheptanedioate + H2O <=> Acetate + LL-2,6-Diaminoheptanedioate (R02733, EC 3.5.1.47). Catalysed by N-acetyldiaminopimelate deacetylase: IB49_15525.
8. LL-2,6-Diaminoheptanedioate <=> meso-2,6-Diaminoheptanedioate (R02735, EC 5.1.1.7). Catalysed by diaminopimelate epimerase: IB49_06885.
9. meso-2,6-Diaminoheptanedioate <=> L-Lysine. meso-2,6-Diaminoheptanedioate <=> L-Lysine + CO2 (R00451, EC 4.1.1.20). Catalysed by diaminopimelate decarboxylase: IB49_03300.

Cobalamin biosynthesis, cobyrinate a,c-diamide => cobalamin (module M00122, partly present)
1. Cob(II)yrinate a,c diamide <=> Adenosyl cobyrinate a,c diamide. 2 ATP + 2 Cob(II)yrinate a,c diamide + [Reduced NADPH---hemoprotein reductase] <=> 2 Triphosphate + 2 Adenosyl cobyrinate a,c diamide + [Oxidized NADPH---hemoprotein reductase] (R12184, EC 2.5.1.17). Catalysed by cob(I)alamin adenosyltransferase: IB49_03055; cob(I)alamin adenosyltransferase: IB49_00970.
2. Adenosyl cobyrinate a,c diamide <=> Adenosyl cobyrinate hexaamide. Reaction R05225.
3. Adenosyl cobyrinate hexaamide <=> Adenosyl cobinamide. ATP + Adenosyl cobyrinate hexaamide + (R)-1-Aminopropan-2-ol <=> ADP + Orthophosphate + Adenosyl cobinamide (R07302, EC 6.3.1.10). Catalysed by adenosylcobinamide-phosphate synthase: IB49_03085.
4. Adenosyl cobinamide <=> Adenosyl cobinamide phosphate. Adenosyl cobinamide + ATP <=> Adenosyl cobinamide phosphate + ADP (R05221, EC 2.7.1.156). Catalysed by adenosylcobinamide kinase / adenosylcobinamide-phosphate guanylyltransferase: IB49_03060, IB49_03075. Alternatively: Adenosyl cobinamide + GTP <=> Adenosyl cobinamide phosphate + GDP (R06558, EC 2.7.1.156). Catalysed by adenosylcobinamide kinase / adenosylcobinamide-phosphate guanylyltransferase: IB49_03060, IB49_03075.
- Alternative to steps 3-4: Adenosyl cobyrinate hexaamide <=> Adenosyl cobinamide phosphate. Adenosyl cobyrinate hexaamide + D-1-Aminopropan-2-ol O-phosphate + ATP <=> Adenosyl cobinamide phosphate + ADP + Orthophosphate (R06529, EC 6.3.1.10). Catalysed by adenosylcobinamide-phosphate synthase: IB49_03085.
5. Adenosyl cobinamide phosphate <=> Adenosine-GDP-cobinamide. Adenosyl cobinamide phosphate + GTP <=> Adenosine-GDP-cobinamide + Diphosphate (R05222, EC 2.7.7.62). Catalysed by adenosylcobinamide kinase / adenosylcobinamide-phosphate guanylyltransferase: IB49_03060, IB49_03075.
6. New starting compound: Dimethylbenzimidazole <=> N1-(5-Phospho-alpha-D-ribosyl)-5,6-dimethylbenzimidazole. Nicotinate D-ribonucleotide + Dimethylbenzimidazole <=> Nicotinate + N1-(5-Phospho-alpha-D-ribosyl)-5,6-dimethylbenzimidazole + H+ (R04148, EC 2.4.2.21). Catalysed by nicotinate-nucleotide--dimethylbenzimidazole phosphoribosyltransferase: IB49_00980.
7. N1-(5-Phospho-alpha-D-ribosyl)-5,6-dimethylbenzimidazole <=> alpha-Ribazole. N1-(5-Phospho-alpha-D-ribosyl)-5,6-dimethylbenzimidazole + H2O <=> alpha-Ribazole + Orthophosphate (R04594, EC 3.1.3.73). Catalysed by alpha-ribazole phosphatase: IB49_03065.
8. Adenosine-GDP-cobinamide + alpha-Ribazole <=> Cobamide coenzyme. Cobamide coenzyme + GMP <=> Adenosine-GDP-cobinamide + alpha-Ribazole (R05223, EC 2.7.8.26). Catalysed by adenosylcobinamide-GDP ribazoletransferase: IB49_03070.

C5 isoprenoid biosynthesis, non-mevalonate pathway (module M00096, partly present)
1. D-Glyceraldehyde 3-phosphate + Pyruvate <=> 1-Deoxy-D-xylulose 5-phosphate. Pyruvate + D-Glyceraldehyde 3-phosphate <=> 1-Deoxy-D-xylulose 5-phosphate + CO2 (R05636, EC 2.2.1.7). Catalysed by 1-deoxy-D-xylulose-5-phosphate synthase: IB49_03750.
2. 1-Deoxy-D-xylulose 5-phosphate <=> 2-C-Methyl-D-erythritol 4-phosphate. 2-C-Methyl-D-erythritol 4-phosphate + NADP+ <=> 1-Deoxy-D-xylulose 5-phosphate + NADPH + H+ (R05688, EC 1.1.1.267). Catalysed by 1-deoxy-D-xylulose-5-phosphate reductoisomerase: IB49_16505.
3. 2-C-Methyl-D-erythritol 4-phosphate <=> 4-(Cytidine 5'-diphospho)-2-C-methyl-D-erythritol. 2-C-Methyl-D-erythritol 4-phosphate + CTP <=> 4-(Cytidine 5'-diphospho)-2-C-methyl-D-erythritol + Diphosphate (R05633, EC 2.7.7.60). Catalysed by 2-C-methyl-D-erythritol 4-phosphate cytidylyltransferase: IB49_10690.
4. 4-(Cytidine 5'-diphospho)-2-C-methyl-D-erythritol <=> 2-Phospho-4-(cytidine 5'-diphospho)-2-C-methyl-D-erythritol. 4-(Cytidine 5'-diphospho)-2-C-methyl-D-erythritol + ATP <=> 2-Phospho-4-(cytidine 5'-diphospho)-2-C-methyl-D-erythritol + ADP (R05634, EC 2.7.1.148). Catalysed by 4-diphosphocytidyl-2-C-methyl-D-erythritol kinase: ipk (IB49_10395).
5. 2-Phospho-4-(cytidine 5'-diphospho)-2-C-methyl-D-erythritol <=> 2-C-Methyl-D-erythritol 2,4-cyclodiphosphate. 2-Phospho-4-(cytidine 5'-diphospho)-2-C-methyl-D-erythritol <=> 2-C-Methyl-D-erythritol 2,4-cyclodiphosphate + CMP (R05637, EC 4.6.1.12). Catalysed by 2-C-methyl-D-erythritol 2,4-cyclodiphosphate synthase: IB49_10695.
6. 2-C-Methyl-D-erythritol 2,4-cyclodiphosphate <=> 1-Hydroxy-2-methyl-2-butenyl 4-diphosphate. 2-C-Methyl-D-erythritol 2,4-cyclodiphosphate + 2 Reduced ferredoxin <=> 1-Hydroxy-2-methyl-2-butenyl 4-diphosphate + H2O + 2 Oxidized ferredoxin (R08689, EC 1.17.7.1). Catalysed by (E)-4-hydroxy-3-methylbut-2-enyl-diphosphate synthase: IB49_04125. Alternatively: 1-Hydroxy-2-methyl-2-butenyl 4-diphosphate + H2O + Oxidized flavodoxin <=> 2-C-Methyl-D-erythritol 2,4-cyclodiphosphate + Reduced flavodoxin (R10859, EC 1.17.7.3). Catalysed by (E)-4-hydroxy-3-methylbut-2-enyl-diphosphate synthase: IB49_04125.
7. 1-Hydroxy-2-methyl-2-butenyl 4-diphosphate <=> Isopentenyl diphosphate. 1-Hydroxy-2-methyl-2-butenyl 4-diphosphate + 2 Reduced ferredoxin + 2 H+ <=> Isopentenyl diphosphate + 2 Oxidized ferredoxin + H2O (R05884, EC 1.17.7.4). Catalysed by 4-hydroxy-3-methylbut-2-en-1-yl diphosphate reductase: IB49_04180.
8. Isopentenyl diphosphate <=> Dimethylallyl diphosphate. Reaction R01123.

Pimeloyl-ACP biosynthesis, BioC-BioH pathway, malonyl-ACP => pimeloyl-ACP (module M00572, partly present)
1. Malonyl-[acyl-carrier protein] <=> Malonyl-[acp] methyl ester. Reaction R09543.
2. Malonyl-[acp] methyl ester <=> 3-Ketoglutaryl-[acp] methyl ester. Malonyl-[acp] methyl ester + Malonyl-[acyl-carrier protein] <=> 3-Ketoglutaryl-[acp] methyl ester + CO2 + Acyl-carrier protein (R10115, EC 2.3.1.179). Catalysed by 3-oxoacyl-[acyl-carrier-protein] synthase II: IB49_14345.
3. 3-Ketoglutaryl-[acp] methyl ester <=> 3-Hydroxyglutaryl-[acp] methyl ester. 3-Ketoglutaryl-[acp] methyl ester + NADPH + H+ <=> 3-Hydroxyglutaryl-[acp] methyl ester + NADP+ (R10116, EC 1.1.1.100). Catalysed by 3-oxoacyl-[acyl-carrier protein] reductase: IB49_00240, fabG, IB49_05745, IB49_15405, IB49_16180.
4. 3-Hydroxyglutaryl-[acp] methyl ester <=> Enoylglutaryl-[acp] methyl ester. 3-Hydroxyglutaryl-[acp] methyl ester <=> Enoylglutaryl-[acp] methyl ester + H2O (R10117, EC 4.2.1.59). Catalysed by 3-hydroxyacyl-[acyl-carrier-protein] dehydratase: IB49_09195.
5. Enoylglutaryl-[acp] methyl ester <=> Glutaryl-[acp] methyl ester. Enoylglutaryl-[acp] methyl ester + NADPH + H+ <=> Glutaryl-[acp] methyl ester + NADP+ (R10118, EC 1.3.1.10). Catalysed by enoyl-[acyl-carrier protein] reductase I: IB49_14495.
6. Glutaryl-[acp] methyl ester <=> 3-Ketopimeloyl-[acp] methyl ester. Glutaryl-[acp] methyl ester + Malonyl-[acyl-carrier protein] <=> 3-Ketopimeloyl-[acp] methyl ester + CO2 + Acyl-carrier protein (R10119, EC 2.3.1.179). Catalysed by 3-oxoacyl-[acyl-carrier-protein] synthase II: IB49_14345.
7. 3-Ketopimeloyl-[acp] methyl ester <=> 3-Hydroxypimeloyl-[acp] methyl ester. 3-Ketopimeloyl-[acp] methyl ester + NADPH + H+ <=> 3-Hydroxypimeloyl-[acp] methyl ester + NADP+ (R10120, EC 1.1.1.100). Catalysed by 3-oxoacyl-[acyl-carrier protein] reductase: IB49_00240, fabG, IB49_05745, IB49_15405, IB49_16180.
8. 3-Hydroxypimeloyl-[acp] methyl ester <=> Enoylpimeloyl-[acp] methyl ester. 3-Hydroxypimeloyl-[acp] methyl ester <=> Enoylpimeloyl-[acp] methyl ester + H2O (R10121, EC 4.2.1.59). Catalysed by 3-hydroxyacyl-[acyl-carrier-protein] dehydratase: IB49_09195.
9. Enoylpimeloyl-[acp] methyl ester <=> Pimeloyl-[acyl-carrier protein] methyl ester. Enoylpimeloyl-[acp] methyl ester + NADPH + H+ <=> Pimeloyl-[acyl-carrier protein] methyl ester + NADP+ (R10122, EC 1.3.1.10). Catalysed by enoyl-[acyl-carrier protein] reductase I: IB49_14495.
10. Pimeloyl-[acyl-carrier protein] methyl ester <=> Pimeloyl-[acyl-carrier protein]. Reaction R09725.

Riboflavin biosynthesis, plants and bacteria, GTP => riboflavin/FMN/FAD (module M00125, partly present)
1. GTP <=> 2,5-Diamino-6-(5-phospho-D-ribosylamino)pyrimidin-4(3H)-one. GTP + 4 H2O <=> Formate + 2,5-Diamino-6-(5-phospho-D-ribosylamino)pyrimidin-4(3H)-one + 2 Orthophosphate (R00425, EC 3.5.4.25). Catalysed by 3,4-dihydroxy 2-butanone 4-phosphate synthase / GTP cyclohydrolase II: IB49_03265.
2. 2,5-Diamino-6-(5-phospho-D-ribosylamino)pyrimidin-4(3H)-one <=> 5-Amino-6-(5'-phosphoribosylamino)uracil. 2,5-Diamino-6-(5-phospho-D-ribosylamino)pyrimidin-4(3H)-one + H2O <=> 5-Amino-6-(5'-phosphoribosylamino)uracil + Ammonia (R03459, EC 3.5.4.26). Catalysed by diaminohydroxyphosphoribosylaminopyrimidine deaminase / 5-amino-6-(5-phosphoribosylamino)uracil reductase: IB49_03275.
3. 5-Amino-6-(5'-phosphoribosylamino)uracil <=> 5-Amino-6-(5'-phospho-D-ribitylamino)uracil. 5-Amino-6-(5'-phospho-D-ribitylamino)uracil + NADP+ <=> 5-Amino-6-(5'-phosphoribosylamino)uracil + NADPH + H+ (R03458, EC 1.1.1.193). Catalysed by diaminohydroxyphosphoribosylaminopyrimidine deaminase / 5-amino-6-(5-phosphoribosylamino)uracil reductase: IB49_03275.
4. 5-Amino-6-(5'-phospho-D-ribitylamino)uracil <=> 5-Amino-6-(1-D-ribitylamino)uracil. 5-Amino-6-(5'-phospho-D-ribitylamino)uracil + H2O <=> 5-Amino-6-(1-D-ribitylamino)uracil + Orthophosphate (R07280, EC 3.1.3.104). Catalysed by 5-amino-6-(5-phospho-D-ribitylamino)uracil phosphatase: IB49_14025.
5. New starting compound: D-Ribulose 5-phosphate <=> L-3,4-Dihydroxybutan-2-one 4-phosphate. D-Ribulose 5-phosphate <=> L-3,4-Dihydroxybutan-2-one 4-phosphate + Formate (R07281, EC 4.1.99.12). Catalysed by 3,4-dihydroxy 2-butanone 4-phosphate synthase / GTP cyclohydrolase II: IB49_03265.
6. 5-Amino-6-(1-D-ribitylamino)uracil + L-3,4-Dihydroxybutan-2-one 4-phosphate <=> 6,7-Dimethyl-8-(D-ribityl)lumazine. 5-Amino-6-(1-D-ribitylamino)uracil + L-3,4-Dihydroxybutan-2-one 4-phosphate <=> 6,7-Dimethyl-8-(D-ribityl)lumazine + 2 H2O + Orthophosphate (R04457, EC 2.5.1.78). Catalysed by 6,7-dimethyl-8-ribityllumazine synthase: ribH (IB49_03260).
7. 6,7-Dimethyl-8-(D-ribityl)lumazine <=> Riboflavin. 2 6,7-Dimethyl-8-(D-ribityl)lumazine <=> Riboflavin + 5-Amino-6-(1-D-ribitylamino)uracil (R00066, EC 2.5.1.9). Catalysed by riboflavin synthase: IB49_03270.
8. Riboflavin <=> FMN. Reaction R00549.
9. FMN <=> FAD. Reaction R00161.

Shikimate pathway, phosphoenolpyruvate + erythrose-4P => chorismate (module M00022, partly present)
1. Phosphoenolpyruvate + D-Erythrose 4-phosphate <=> 2-Dehydro-3-deoxy-D-arabino-heptonate 7-phosphate. Phosphoenolpyruvate + D-Erythrose 4-phosphate + H2O <=> 2-Dehydro-3-deoxy-D-arabino-heptonate 7-phosphate + Orthophosphate (R01826, EC 2.5.1.54). Catalysed by 3-deoxy-7-phosphoheptulonate synthase / chorismate mutase: IB49_05915.
2. 2-Dehydro-3-deoxy-D-arabino-heptonate 7-phosphate <=> 3-Dehydroquinate. 2-Dehydro-3-deoxy-D-arabino-heptonate 7-phosphate <=> 3-Dehydroquinate + Orthophosphate (R03083, EC 4.2.3.4). Catalysed by 3-dehydroquinate synthase: IB49_02805.
3. 3-Dehydroquinate <=> 3-Dehydroshikimate. 3-Dehydroquinate <=> 3-Dehydroshikimate + H2O (R03084, EC 4.2.1.10). Catalysed by 3-dehydroquinate dehydratase I: IB49_02095.
4. 3-Dehydroshikimate <=> Shikimate. Reaction R02413.
5. Shikimate <=> Shikimate 3-phosphate. ATP + Shikimate <=> ADP + Shikimate 3-phosphate (R02412, EC 2.7.1.71). Catalysed by shikimate kinase: IB49_02075.
6. Shikimate 3-phosphate <=> 5-O-(1-Carboxyvinyl)-3-phosphoshikimate. Phosphoenolpyruvate + Shikimate 3-phosphate <=> Orthophosphate + 5-O-(1-Carboxyvinyl)-3-phosphoshikimate (R03460, EC 2.5.1.19). Catalysed by 3-phosphoshikimate 1-carboxyvinyltransferase: IB49_02755.
7. 5-O-(1-Carboxyvinyl)-3-phosphoshikimate <=> Chorismate. 5-O-(1-Carboxyvinyl)-3-phosphoshikimate <=> Chorismate + Orthophosphate (R01714, EC 4.2.3.5). Catalysed by chorismate synthase: IB49_02810.

De novo pyrimidine biosynthesis, glutamine (+ PRPP) => UMP (module M00051, partly present)
1. L-Glutamine <=> Carbamoyl phosphate. 2 ATP + L-Glutamine + HCO3- + H2O <=> 2 ADP + Orthophosphate + L-Glutamate + Carbamoyl phosphate (R00575, EC 6.3.5.5). Catalysed by carbamoyl-phosphate synthase large subunit: IB49_16005; carbamoyl-phosphate synthase small subunit: IB49_14300, IB49_16000.
2. Carbamoyl phosphate <=> N-Carbamoyl-L-aspartate. Carbamoyl phosphate + L-Aspartate <=> Orthophosphate + N-Carbamoyl-L-aspartate (R01397, EC 2.1.3.2). Catalysed by aspartate carbamoyltransferase catalytic subunit: IB49_15990.
3. N-Carbamoyl-L-aspartate <=> (S)-Dihydroorotate. (S)-Dihydroorotate + H2O <=> N-Carbamoyl-L-aspartate (R01993, EC 3.5.2.3). Catalysed by dihydroorotase: IB49_15995.
4. (S)-Dihydroorotate <=> Orotate. (S)-Dihydroorotate + NAD+ <=> Orotate + H+ + NADH (R01869, EC 1.3.1.14). Catalysed by dihydroorotate dehydrogenase (NAD+) catalytic subunit: IB49_16015.
5. Orotate + 5-Phospho-alpha-D-ribose 1-diphosphate <=> Orotidine 5'-phosphate. Orotidine 5'-phosphate + Diphosphate <=> Orotate + 5-Phospho-alpha-D-ribose 1-diphosphate (R01870, EC 2.4.2.10). Catalysed by orotate phosphoribosyltransferase: IB49_16025.
6. Orotidine 5'-phosphate <=> UMP. Orotidine 5'-phosphate <=> UMP + CO2 (R00965, EC 4.1.1.23). Catalysed by orotidine-5'-phosphate decarboxylase: IB49_16020.

Leucine degradation, leucine => acetoacetate + acetyl-CoA (module M00036, partly present)
1. L-Leucine <=> 4-Methyl-2-oxopentanoate. L-Leucine + 2-Oxoglutarate <=> 4-Methyl-2-oxopentanoate + L-Glutamate (R01090, EC 2.6.1.42). Catalysed by branched-chain amino acid aminotransferase: IB49_05190.
2. 4-Methyl-2-oxopentanoate + Enzyme N6-(lipoyl)lysine => [Dihydrolipoyllysine-residue (2-methylpropanoyl)transferase] S-(3-methylbutanoyl)dihydrolipoyllysine. 4-Methyl-2-oxopentanoate + Thiamin diphosphate <=> 3-Methyl-1-hydroxybutyl-ThPP + CO2 (R07601, EC 1.2.4.4). Catalysed by 2-oxoisovalerate dehydrogenase E1 component subunit alpha: IB49_03680; 2-oxoisovalerate dehydrogenase E1 component subunit beta: IB49_03675. Then: 3-Methyl-1-hydroxybutyl-ThPP + Enzyme N6-(lipoyl)lysine <=> [Dihydrolipoyllysine-residue (2-methylpropanoyl)transferase] S-(3-methylbutanoyl)dihydrolipoyllysine + Thiamin diphosphate (R07602, EC 1.2.4.4). Catalysed by 2-oxoisovalerate dehydrogenase E1 component subunit alpha: IB49_03680; 2-oxoisovalerate dehydrogenase E1 component subunit beta: IB49_03675.
3. [Dihydrolipoyllysine-residue (2-methylpropanoyl)transferase] S-(3-methylbutanoyl)dihydrolipoyllysine <=> 3-Methylbutanoyl-CoA + Enzyme N6-(dihydrolipoyl)lysine. 3-Methylbutanoyl-CoA + Enzyme N6-(dihydrolipoyl)lysine <=> CoA + [Dihydrolipoyllysine-residue (2-methylpropanoyl)transferase] S-(3-methylbutanoyl)dihydrolipoyllysine (R04097, EC 2.3.1.168). Catalysed by 2-oxoisovalerate dehydrogenase E2 component (dihydrolipoyl transacylase): IB49_03665.
4. Enzyme N6-(dihydrolipoyl)lysine <=> Enzyme N6-(lipoyl)lysine. Reaction R07618 (IB49_03685, IB49_15580), as in step 3 of module M00011.
5. From the product of step 3: 3-Methylbutanoyl-CoA <=> 3-Methylcrotonyl-CoA. 3-Methylbutanoyl-CoA + FAD <=> 3-Methylcrotonyl-CoA + FADH2 (R04095, EC 1.3.8.7). Catalysed by acyl-CoA dehydrogenase: IB49_00235, IB49_05755, IB49_15415, IB49_16825.
6. 3-Methylcrotonyl-CoA <=> 3-Methylglutaconyl-CoA. Reaction R04138.
7. 3-Methylglutaconyl-CoA <=> (S)-3-Hydroxy-3-methylglutaryl-CoA. Reaction R02085.
8. (S)-3-Hydroxy-3-methylglutaryl-CoA <=> Acetoacetate. Reaction R01360.

Menaquinone biosynthesis, chorismate (+ polyprenyl-PP) => menaquinol (module M00116, partly present)
1. Chorismate <=> Isochorismate. Reaction R01717.
2. Isochorismate <=> 2-Succinyl-5-enolpyruvyl-6-hydroxy-3-cyclohexene-1-carboxylate. Reaction R08165.
3. 2-Succinyl-5-enolpyruvyl-6-hydroxy-3-cyclohexene-1-carboxylate <=> (1R,6R)-6-Hydroxy-2-succinylcyclohexa-2,4-diene-1-carboxylate. 2-Succinyl-5-enolpyruvyl-6-hydroxy-3-cyclohexene-1-carboxylate <=> (1R,6R)-6-Hydroxy-2-succinylcyclohexa-2,4-diene-1-carboxylate + Pyruvate (R08166, EC 4.2.99.20). Catalysed by 2-succinyl-6-hydroxy-2,4-cyclohexadiene-1-carboxylate synthase: IB49_06255.
4. (1R,6R)-6-Hydroxy-2-succinylcyclohexa-2,4-diene-1-carboxylate <=> 2-Succinylbenzoate. 2-Succinylbenzoate + H2O <=> (1R,6R)-6-Hydroxy-2-succinylcyclohexa-2,4-diene-1-carboxylate (R04031, EC 4.2.1.113). Catalysed by o-succinylbenzoate synthase: IB49_14910.
5. 2-Succinylbenzoate <=> 2-Succinylbenzoyl-CoA. ATP + 2-Succinylbenzoate + CoA <=> AMP + Diphosphate + 2-Succinylbenzoyl-CoA (R04030, EC 6.2.1.26). Catalysed by o-succinylbenzoate---CoA ligase: IB49_06240.
6. 2-Succinylbenzoyl-CoA <=> 1,4-Dihydroxy-2-naphthoyl-CoA. 2-Succinylbenzoyl-CoA <=> 1,4-Dihydroxy-2-naphthoyl-CoA + H2O (R07263, EC 4.1.3.36). Catalysed by naphthoate synthase: IB49_06250.
7. 1,4-Dihydroxy-2-naphthoyl-CoA <=> 1,4-Dihydroxy-2-naphthoate. Reaction R07262.
8. 1,4-Dihydroxy-2-naphthoate + all-trans-Polyprenyl diphosphate <=> Demethylmenaquinol. all-trans-Polyprenyl diphosphate + 1,4-Dihydroxy-2-naphthoate <=> Demethylmenaquinol + Diphosphate + CO2 (R10757, EC 2.5.1.74). Catalysed by 1,4-dihydroxy-2-naphthoate polyprenyltransferase: IB49_06270.
9. Demethylmenaquinol <=> Menaquinol. Demethylmenaquinol + S-Adenosyl-L-methionine <=> Menaquinol + S-Adenosyl-L-homocysteine (R09736, EC 2.1.1.163). Catalysed by demethylmenaquinone methyltransferase / 2-methoxy-6-polyprenyl-1,4-benzoquinol methylase: IB49_02830.

Methionine biosynthesis, aspartate => homoserine => methionine (module M00017, partly present)
1. L-Aspartate <=> 4-Phospho-L-aspartate. Reaction R00480 (IB49_08370, IB49_16615), as in step 1 of module M00525.
2. 4-Phospho-L-aspartate <=> L-Aspartate 4-semialdehyde. Reaction R02291 (IB49_16610), as in step 2 of module M00525.
3. L-Aspartate 4-semialdehyde <=> L-Homoserine. Reaction R01773 or R01775.
4. L-Homoserine <=> O-Succinyl-L-homoserine. Reaction R01777.
5. O-Succinyl-L-homoserine <=> L-Cystathionine. O-Succinyl-L-homoserine + L-Cysteine <=> L-Cystathionine + Succinate (R03260, EC 2.5.1.48). Catalysed by cystathionine gamma-synthase: IB49_14655.
6. From the product of step 3: L-Homoserine <=> O-Phospho-L-homoserine. ATP + L-Homoserine <=> ADP + O-Phospho-L-homoserine (R01771, EC 2.7.1.39). Catalysed by homoserine kinase: IB49_06910.
7. O-Phospho-L-homoserine <=> L-Cystathionine. Reaction R13363.
8. L-Cystathionine <=> L-Homocysteine. L-Cystathionine + H2O <=> L-Homocysteine + Ammonia + Pyruvate (R01286, EC 4.4.1.13). Catalysed by cysteine-S-conjugate beta-lyase: IB49_14660; cysteine-S-conjugate beta-lyase: IB49_06650.
9. L-Homocysteine <=> L-Methionine. 5-Methyltetrahydrofolate + L-Homocysteine <=> Tetrahydrofolate + L-Methionine (R00946, EC 2.1.1.13). Catalysed by 5-methyltetrahydrofolate--homocysteine methyltransferase: IB49_13855; methionine synthase / methylenetetrahydrofolate reductase (NADH): IB49_13860.

Semi-phosphorylative Entner-Doudoroff pathway, gluconate => glycerate-3P (module M00308, partly present)
1. D-Gluconic acid <=> 2-Dehydro-3-deoxy-D-gluconate. Reaction R01538.
2. 2-Dehydro-3-deoxy-D-gluconate <=> 2-Dehydro-3-deoxy-6-phospho-D-gluconate. ATP + 2-Dehydro-3-deoxy-D-gluconate <=> ADP + 2-Dehydro-3-deoxy-6-phospho-D-gluconate (R01541, EC 2.7.1.45). Catalysed by 2-dehydro-3-deoxygluconokinase: IB49_01640.
3. 2-Dehydro-3-deoxy-6-phospho-D-gluconate <=> D-Glyceraldehyde 3-phosphate + Pyruvate (R05605, EC 4.1.2.14). Catalysed by 2-dehydro-3-deoxyphosphogluconate aldolase / (4S)-4-hydroxy-2-oxoglutarate aldolase: IB49_01635.
4. D-Glyceraldehyde 3-phosphate <=> 3-Phospho-D-glyceroyl phosphate. Reaction R01061 (IB49_07370, IB49_05520), as in step 6 of module M00001. Alternatively: Reaction R01063 (IB49_05520), as in step 6 of module M00001.
5. 3-Phospho-D-glyceroyl phosphate <=> 3-Phospho-D-glycerate. Reaction R01512 (pgk), as in step 7 of module M00001.

Pantothenate biosynthesis, valine/L-aspartate => pantothenate (module M00119, partly present)
1. L-Valine <=> 3-Methyl-2-oxobutanoic acid. Reaction R01214 (IB49_05190), as in step 5 of module M00019.
2. 3-Methyl-2-oxobutanoic acid <=> 2-Dehydropantoate. 5,10-Methylenetetrahydrofolate + 3-Methyl-2-oxobutanoic acid + H2O <=> Tetrahydrofolate + 2-Dehydropantoate (R01226, EC 2.1.2.11). Catalysed by 3-methyl-2-oxobutanoate hydroxymethyltransferase: IB49_02660.
3. 2-Dehydropantoate <=> (R)-Pantoate. Reaction R02472.
4. New starting compound: L-Aspartate <=> beta-Alanine. L-Aspartate <=> beta-Alanine + CO2 (R00489, EC 4.1.1.11). Catalysed by aspartate 1-decarboxylase: IB49_02650.
5. (R)-Pantoate + beta-Alanine <=> Pantothenate. ATP + (R)-Pantoate + beta-Alanine <=> AMP + Diphosphate + Pantothenate (R02473, EC 6.3.2.1). Catalysed by pantoate--beta-alanine ligase: IB49_02655.

Fatty acid biosynthesis, initiation (module M00082, partly present)
1. Acetyl-CoA <=> Malonyl-CoA. ATP + Acetyl-CoA + HCO3- <=> ADP + Orthophosphate + Malonyl-CoA (R00742, EC 6.4.1.2). Catalysed by acetyl-CoA carboxylase, biotin carboxylase subunit: IB49_03790, IB49_18360; acetyl-CoA carboxylase carboxyl transferase subunit alpha: IB49_05590; acetyl-CoA carboxylase carboxyl transferase subunit beta: IB49_05595.
2. Malonyl-CoA <=> Malonyl-[acyl-carrier protein]. Malonyl-CoA + Acyl-carrier protein <=> CoA + Malonyl-[acyl-carrier protein] (R01626, EC 2.3.1.39). Catalysed by [acyl-carrier-protein] S-malonyltransferase: IB49_16175.
3. From the substrate of step 1: Acetyl-CoA <=> Acetyl-[acyl-carrier protein]. Reaction R01624.
4. Acetyl-[acyl-carrier protein] + Malonyl-[acyl-carrier protein] <=> Acetoacetyl-[acp]. Reaction R04355 (IB49_14345), as in step 1 of module M00083.
- Alternative to steps 3-4: Acetyl-CoA + Malonyl-[acyl-carrier protein] <=> Acetoacetyl-[acp]. Acetyl-CoA + Malonyl-[acyl-carrier protein] <=> Acetoacetyl-[acp] + CoA + CO2 (R10707, EC 2.3.1.180). Catalysed by 3-oxoacyl-[acyl-carrier-protein] synthase III: IB49_14340.

Molybdenum cofactor biosynthesis, GTP => molybdenum cofactor (module M00880, partly present)
1. GTP <=> (8S)-3',8-Cyclo-7,8-dihydroguanosine 5'-triphosphate. GTP + S-Adenosyl-L-methionine + Reduced acceptor <=> (8S)-3',8-Cyclo-7,8-dihydroguanosine 5'-triphosphate + 5'-Deoxyadenosine + L-Methionine + Acceptor (R09394, EC 4.1.99.22). Catalysed by GTP 3',8-cyclase: IB49_14200.
2. (8S)-3',8-Cyclo-7,8-dihydroguanosine 5'-triphosphate <=> Precursor Z. (8S)-3',8-Cyclo-7,8-dihydroguanosine 5'-triphosphate + H2O <=> Precursor Z + Diphosphate (R11372, EC 4.6.1.17). Catalysed by cyclic pyranopterin monophosphate synthase: IB49_11565.
3. Precursor Z <=> Molybdopterin. Reaction R09395.
4. Molybdopterin <=> Adenylated molybdopterin. ATP + Molybdopterin <=> Diphosphate + Adenylated molybdopterin (R09726, EC 2.7.7.75). Catalysed by molybdopterin adenylyltransferase: IB49_05695.
5. Adenylated molybdopterin <=> Molybdoenzyme molybdenum cofactor. Adenylated molybdopterin + Molybdate <=> Molybdoenzyme molybdenum cofactor + AMP + H2O (R09735, EC 2.10.1.1). Catalysed by molybdopterin molybdotransferase: IB49_14215.
